Histidine metabolism in Geobacter sulfurreducens (strain ATCC 51573 / DSM 12127 / PCA)
Subsystem of Path2Models BMID000000140562, a genome-scale metabolic model of Geobacter sulfurreducens (strain ATCC 51573 / DSM 12127 / PCA). It holds 10 reactions and 22 genes.
The model assigns no subsystems; reactions are grouped by the KEGG pathway of their KEGG reaction, so a group may be only a fragment of its pathway. Arrows are two-way because the pipeline did not curate directions.

1. 1-(5-phospho-D-ribosyl)-ATP:diphosphate phospho-alpha-D-ribosyl-transferase (MNXR55088_i), EC 2.4.2.17
   ATP + 5-phosphoribosyl diphosphate <=> diphosphate(3-) + 1-(5-phospho-D-ribosyl)-ATP  (intracellular)
   Genes: GSU1530 or GSU3101 or GSU3307 or MetaCyc_GH27_3346_MONOMER or MetaCyc_GH27_1546_MONOMER or MetaCyc_GH27_3142_MONOMER

2. Phosphoribosyl-ATP pyrophosphohydrolase (MNXR4426_i), EC 3.6.1.31
   H(+) + diphosphate(3-) + 1-(5-phosphoribosyl)-5'-AMP <=> 1-(5-phospho-D-ribosyl)-ATP + H2O  (intracellular)
   Genes: GSU3094 or MetaCyc_GH27_3135_MONOMER

3. 5-Amino-2-oxopentanoate:2-oxoglutarate aminotransferase (MNXR31722_i), EC 2.6.1.9
   3-(imidazol-4-yl)-2-oxopropyl phosphate(2-) + L-glutamate <=> L-histidinol phosphate(1-) + 2-oxoglutarate  (intracellular)
   Genes: GSU3099 or MetaCyc_GH27_3140_MONOMER

4. L-Histidinol-phosphate phosphohydrolase (MNXR2969_i), EC 3.1.3.15
   L-histidinol(1+) + phosphate <=> L-histidinol phosphate(1-) + H2O  (intracellular)

5. D-erythro-1-(Imidazol-4-yl)glycerol 3-phosphate hydro-lyase (MNXR3090_i), EC 4.2.1.19
   3-(imidazol-4-yl)-2-oxopropyl phosphate(2-) + H2O <=> D-erythro-1-(imidazol-4-yl)glycerol 3-phosphate(2-)  (intracellular)
   Genes: GSU3098 or MetaCyc_GH27_3139_MONOMER

6. R04558 (MNXR31741_i), EC 2.4.2.-, 4.1.3.-
   H(+) + D-erythro-1-(imidazol-4-yl)glycerol 3-phosphate(2-) + 5-amino-1-(5-phospho-D-ribosyl)imidazole-4-carboxamide(2-) + L-glutamate <=> 5-[(5-phospho-1-deoxy-D-ribulos-1-ylimino)methylamino]-1-(5-phospho-D-ribosyl)imidazole-4-carboxamide + L-glutamine zwitterion  (intracellular)
   Genes: GSU3095 or GSU3097 or MetaCyc_GH27_3136_MONOMER or MetaCyc_GH27_3138_MONOMER

7. N-(5'-Phospho-D-ribosylformimino)-5-amino-1- (5''-phospho-D-ribosyl)-4-imidazolecarboxamide ketol-isomerase (MNXR4439_i), EC 5.3.1.16
   1-(5-phospho-D-ribosyl)-5-[(5-phospho-D-ribosylamino)methylideneamino]imidazole-4-carboxamide(4-) <=> 5-[(5-phospho-1-deoxy-D-ribulos-1-ylimino)methylamino]-1-(5-phospho-D-ribosyl)imidazole-4-carboxamide  (intracellular)
   Genes: GSU3096 or MetaCyc_GH27_3137_MONOMER

8. 1-(5-phospho-D-ribosyl)-AMP 1,6-hydrolase (MNXR4424_i), EC 3.5.4.19
   1-(5-phospho-D-ribosyl)-5-[(5-phospho-D-ribosylamino)methylideneamino]imidazole-4-carboxamide(4-) <=> 1-(5-phosphoribosyl)-5'-AMP + H2O  (intracellular)
   Genes: GSU1531 or MetaCyc_GH27_1547_MONOMER

9. L-histidinal:NAD+ oxidoreductase (MNXR59227_i), EC 1.1.1.23
   H2O + L-histidinal + NAD(+) <=> 2 H(+) + NADH(2-) + L-histidine zwitterion  (intracellular)
   Genes: GSU3100 or MetaCyc_GH27_3141_MONOMER

10. L-Histidinol:NAD+ oxidoreductase (MNXR58251_i), EC 1.1.1.23
   H(+) + NADH(2-) + L-histidinal <=> L-histidinol(1+) + NAD(+)  (intracellular)
   Genes: GSU3100 or MetaCyc_GH27_3141_MONOMER

Genes: GSU1530, GSU3101, GSU3307, MetaCyc_GH27_3346_MONOMER, MetaCyc_GH27_1546_MONOMER, MetaCyc_GH27_3142_MONOMER, GSU3100, MetaCyc_GH27_3141_MONOMER, GSU3099, MetaCyc_GH27_3140_MONOMER, GSU3098, MetaCyc_GH27_3139_MONOMER, GSU3096, MetaCyc_GH27_3137_MONOMER, GSU1531, MetaCyc_GH27_1547_MONOMER, GSU3094, MetaCyc_GH27_3135_MONOMER, GSU3095, GSU3097, MetaCyc_GH27_3136_MONOMER, MetaCyc_GH27_3138_MONOMER